One subsystem of 272944.4 (emmamglass/ProbioticsAndWomensHealth), a genome-scale metabolic model of Rickettsia conorii str. Malish 7: 6 reactions and 5 genes.
The model file names no subsystems; reactions are grouped by the subsystem or pathway that their identifiers have in BiGG, VMH, KEGG or MetaCyc, so a group may be only a fragment of its pathway.
The model names genes by KEGG entries, such as azz:DEW08_08080. These are probably homologs, not this organism's own genes.

- 2-C-methyl-D-erythritol2-4-cyclodiphosphate + 2 Reducedferredoxin + 2 H+ <=> 1-Hydroxy-2-methyl-2-butenyl 4-diphosphate + 2 Oxidizedferredoxin + H2O in the cytosol. (E)-4-hydroxy-3-methylbut-2-en-1-yl-diphosphate:oxidized ferredoxin (EC 1.17.7.1), encoded by azz:DEW08_08080.
- NADH + H+ + 1-Hydroxy-2-methyl-2-butenyl 4-diphosphate => DMAPP + H2O + NAD in the cytosol. (E)-4-hydroxy-3-methylbut-2-en-1-yl diphosphate reductase (EC 1.17.1.2), encoded by sth:STH1670.
- Isopentenyldiphosphate <=> DMAPP in the cytosol. Isopentenylpyrophosphate Isomerase (EC 5.3.3.2), encoded by rco:RC0744.
- NADPH + H+ + 1-Hydroxy-2-methyl-2-butenyl 4-diphosphate => H2O + NADP + Isopentenyldiphosphate in the cytosol. (E)-4-hydroxy-3-methylbut-2-en-1-yl diphosphate reductase (EC 1.17.1.2), encoded by sth:STH1670.
- 5 Isopentenyldiphosphate + Farnesyldiphosphate => Farnesylfarnesylgeraniol + 5 PPi + 5 H+ in the cytosol. (2E,6E)-Farnesyl-Diphosphate:Isopentenyl-Diphosphate Farnesyltranstransferase (Adding 5 Isopentenyl Units) (EC 2.5.1.90), encoded by rco:RC0724.
- trans,trans,cis-Geranylgeranyl diphosphate + 7 Isopentenyldiphosphate => 7 PPi + 7 H+ + Bactoprenyl diphosphate in the cytosol. Di-Trans,Poly-Cis-Decaprenyl-Diphosphate:Isopentenyl-Diphosphate (EC 2.5.1.31), encoded by rco:RC0590.

Genes: rco:RC0724, azz:DEW08_08080, sth:STH1670, rco:RC0590, rco:RC0744

Subsystem: Terpenoid backbone biosynthesis